One subsystem of KBase model GCF_000747525.1, a genome-scale metabolic model of Sphingobacterium sp. ML3W: 12 reactions and 6 genes.
The model file names no subsystems; reactions are grouped by the subsystem or pathway that their identifiers have in BiGG, VMH, KEGG or MetaCyc, so a group may be only a fragment of its pathway.

1. L-Tyrosine:2-oxoglutarate aminotransferase, EC 2.6.1.1, 2.6.1.5, 2.6.1.57
   2-Oxoglutarate + L-Tyrosine ⇌ L-Glutamate + p-hydroxyphenylpyruvate  (cytosol)
   Genes: (KO02_RS06810 and KO02_RS08630 and KO02_RS13800 and KO02_RS12345) or KO02_RS12345 or KO02_RS03090

2. 4-Hydroxyphenylpyruvate:oxygen oxidoreductase (hydroxylating,decarboxylating), EC 1.13.11.27
   O2 + p-hydroxyphenylpyruvate ⇌ CO2 + Homogentisate  (cytosol)
   Genes: KO02_RS16190

3. (1R,6R)-6-hydroxy-2-succinylcyclohexa-2,4-diene-1-carboxylate hydrolyase (2-succinylbenzoate-forming), EC 4.2.1.113
   SHCHC → H2O + Succinylbenzoate  (cytosol)

4. O-Succinylbenzoate:CoA ligase (AMP-forming), EC 6.2.1.26
   ATP + CoA + Succinylbenzoate → PPi + AMP + H+ + Succinylbenzoyl-CoA  (cytosol)

5. O-Succinylbenzoyl-CoA 1,4-dihydroxy-2-naphthoate-lyase, EC 4.1.3.36
   Succinylbenzoyl-CoA → CoA + 1-4-Dihydroxy-2-naphthoate  (cytosol)

6. Chorismate hydroxymutase, EC 5.4.4.2, 5.4.99.6
   Chorismate → Isochorismate  (cytosol)

7. rxn03397_c0, EC 2.1.1.201
   S-Adenosyl-L-methionine + 2-Octaprenyl-6-methoxy-1,4-benzoquinone → S-Adenosyl-homocysteine + H+ + 2-Octaprenyl-3-methyl-6-methoxy-1,4-benzoquinone  (cytosol)

8. 2-Octaprenyl-3-methyl-6-methoxy-1,4-benzoquinone ,NADPH2:oxygen oxidoreductase, EC 1.14.13.-
   NADPH + O2 + H+ + 2-Octaprenyl-3-methyl-6-methoxy-1,4-benzoquinone → H2O + NADP + 2-Octaprenyl-3-methyl-5-hydroxy-6-methoxy-1,4-benzoquinone  (cytosol)

9. 3-demethylubiquinone-9 3-o-methyltransferase, EC 2.1.1.64
   S-Adenosyl-L-methionine + 2-Octaprenyl-3-methyl-5-hydroxy-6-methoxy-1,4-benzoquinone → S-Adenosyl-homocysteine + H+ + Ubiquinone-8  (cytosol)

10. S-adenosyl-L-methionine:3-(all-trans-octaprenyl)benzene-1,2-diol 2-O-methyltransferase, EC 2.1.1.222
   S-Adenosyl-L-methionine + 2-Octaprenyl-6-hydroxyphenol → S-Adenosyl-homocysteine + H+ + 2-Octaprenyl-6-methoxyphenol  (cytosol)

11. all-trans-octaprenyl-diphosphate:4-hydroxybenzoate 3-octaprenyltransferase, EC 2.5.1.-, 2.5.1.39
   4-Hydroxybenzoate + Farnesylfarnesylgeraniol → PPi + H+ + 3-Octaprenyl-4-hydroxybenzoate  (cytosol)

12. 3-octaprenyl-4-hydroxybenzoate carboxy-lyase, EC 4.1.1.-
   H+ + 3-Octaprenyl-4-hydroxybenzoate → CO2 + 2-Octaprenylphenol  (cytosol)

Subsystem: Ubiquinone and other terpenoid-quinone biosynthesis